AGORA2 Streptococcus agalactiae FSL S3 128: Pyruvate metabolism
Organism: Streptococcus agalactiae FSL S3 128
22 reactions and 36 genes.

reaction | equation | compartment | EC | gene rule | PMID
ACKr: acetate kinase | Acetate + ATP <=> Acetyl phosphate + ADP | cytosol | 2.7.2.1 | WP_000047534.1 or SAG0033_RS0111275 | -
PTAr: phosphotransacetylase | Acetyl-CoA + phosphate <=> Acetyl phosphate + CoA | cytosol | 2.3.1.8 | WP_032455489.1 or SAG0033_RS0108540 | -
ACTD: acetoin dehydrogenase | (R)-Acetoin + NAD+ => Diacetyl + H+ + NADH | cytosol | 1.1.1.5 | SAG0033_RS0107215 | -
ACTNR: (R)-Acetoin racemase | (R)-Acetoin <=> (S)-Acetoin | cytosol | - | WP_000106175.1 or SAG0033_RS0100195 | -
ALCD19: alcohol dehydrogenase (glycerol) | D-Glyceraldehyde + H+ + NADH <=> Glycerol + NAD+ | cytosol | 1.1.1.1 | WP_001200715.1 or SAG0033_RS0108865 or SAG0033_RS0108870 | -
LACL: S lactate acetaldehyde lyase formate forming | L-lactate => Acetaldehyde + Formate | cytosol | - | SAG0033_RS0104170 | -
ACALD: acetaldehyde dehydrogenase (acetylating) | Acetaldehyde + CoA + NAD+ <=> Acetyl-CoA + H+ + NADH | cytosol | 1.2.1.10 | SAG0033_RS0108865 | -
ACCOACL: Acetyl-CoA:carbon-dioxide ligase (ADP-forming) | Acetyl-CoA + Carboxybiotin-carboxyl-carrier protein => Holocarboxylase (biotin covalent bound to Lys residue of apoC) + Malonyl-CoA | cytosol | 6.4.1.2 | SAG0033_RS0110210 and SAG0033_RS0110215 | -
L_LACD: L-Lactate dehydrogenase, irreversible | 2 Ferricytochrome c + L-lactate => 2 Ferrocytochrome C + 2 H+ + Pyruvate | cytosol | - | WP_000197053.1 or SAG0033_RS0102130 or SAG0033_RS0109465 or QOR44_RS04470 [WP_000127487.1] | -
ACHBS: 2-aceto-2-hydroxybutanoate synthase | 2-Oxobutanoate + H+ + Pyruvate => (S)-2-Aceto-2-hydroxybutanoate + CO2 | cytosol | 2.2.1.6 | alsS [WP_000140344.1] | -
LDH_D: D-Lactate Dehydrogenase | D-lactate + NAD+ <=> H+ + NADH + Pyruvate | cytosol | 1.1.1.28 | SAG0033_RS0101360 or SAG0033_RS0101360 | -
PFL: pyruvate formate lyase | CoA + Pyruvate => Acetyl-CoA + Formate | cytosol | 2.3.1.54 | (SAG0033_RS0101120 or SAG0033_RS0106595) or (SAG0033_RS0106940 or SAG0033_RS0101090) | -
L_LACD2: L-Lactate dehydrogenase (ubiquinone) | L-lactate + Ubiquinone-8 => Pyruvate + Ubiquinol-8 | cytosol | 1.1.2.3 | QOR44_RS04470 [WP_000127487.1] or SAG0033_RS0109465 or SAG0033_RS0102130 or WP_000197053.1 | -
L_LACD3: L-Lactate dehydrogenase (menaquinone) | L-lactate + Menaquinone 8 => Menaquinol 8 + Pyruvate | cytosol | 1.1.2.3 | SAG0033_RS0109465 or QOR44_RS04470 [WP_000127487.1] or WP_000197053.1 or SAG0033_RS0102130 | -
ME2: Malic Enzyme (NADP) | L-malate + NADP+ => CO2 + NADPH + Pyruvate | cytosol | 1.1.1.40 | SAG0033_RS0105650 | -
PPCr: phosphoenolpyruvate carboxylase, reversible | H+ + Oxaloacetate + phosphate <=> CO2 + H2O + Phosphoenolpyruvate | cytosol | 4.1.1.31 | SAG0033_RS0106490 or WP_000019272.1 | -
DHAPT: Dihydroxyacetone phosphotransferase | glycerone + Phosphoenolpyruvate => Dihydroxyacetone phosphate + Pyruvate | cytosol | 2.7.1.121 | SAG0033_RS0106005 or SAG0033_RS0106005 or SAG0033_RS0106010 or SAG0033_RS0106015 | -
PPIACPT: Pyrophosphate:acetate phosphotransferase | Acetate + Diphosphate => Acetyl phosphate + phosphate | cytosol | - | SAG0033_RS0103895 or WP_000237851.1 or SAG0033_RS0107530 or arcC [WP_001074357.1] | -
D_LACD: D-Lactate dehydrogenase irreversible | 2 Ferricytochrome c + D-lactate => 2 Ferrocytochrome C + 2 H+ + Pyruvate | cytosol | 1.1.2.4, 1.1.2.5 | SAG0033_RS0101360 | -
GLYOX: Hydroxyacylglutathione Hydrolase | H2O + (R)-S-lactoylglutathionate(1-) => Reduced glutathione + H+ + D-lactate | cytosol | 3.1.2.6 | SAG0033_RS0107220 | -
LGTHL: Lactoylglutathione Lyase | Reduced glutathione + methylglyoxal => (R)-S-lactoylglutathionate(1-) | cytosol | 4.4.1.5 | WP_001116200.1 or SAG0033_RS0103375 | -
LDH_D2: D-lactate dehydrogenase | D-lactate + Ubiquinone-8 => Pyruvate + Ubiquinol-8 | cytosol | 1.1.2.4 | SAG0033_RS0101360 | -